Terpenoid backbone biosynthesis in Helicobacter pylori Hp H 1
Subsystem of AGORA2 Helicobacter pylori Hp H 1, a genome-scale metabolic model of Helicobacter pylori Hp H 1, version 2.01. It holds 14 reactions and 9 genes.
Reactions are grouped by the subsystem they have in other AGORA2 strains.

1. 1-deoxy-D-xylulose 5-phosphate synthase (DXPS), EC 4.1.3.37
   Glyceraldehyde 3-phosphate + H+ + Pyruvate -> CO2 + 1-deoxy-D-xylulose 5-phosphate  (cytoplasm)
   Genes: 992058.3.426.peg

2. 1-deoxy-D-xylulose reductoisomerase, reversible (DXPRIr), EC 1.1.1.267
   1-deoxy-D-xylulose 5-phosphate + H+ + NADPH <-> 2-C-methyl-D-erythritol 4-phosphate + NADP+  (cytoplasm)
   Genes: HPHPH1_RS03780 or WP_001922849.1

3. 2-C-methyl-D-erythritol 4-phosphate cytidylyltransferase (MEPCT), EC 2.7.7.60
   2-C-methyl-D-erythritol 4-phosphate + CTP + H+ -> 4-(cytidine 5-diphospho)-2-C-methyl-D-erythritol + Diphosphate  (cytoplasm)
   Genes: HPHPH1_RS07645

4. 4-(cytidine 5-diphospho)-2-C-methyl-D-erythritol kinase (CDPMEK), EC 2.7.1.148
   4-(cytidine 5-diphospho)-2-C-methyl-D-erythritol + ATP -> 2-phospho-4-(cytidine 5-diphospho)-2-C-methyl-D-erythritol + ADP + H+  (cytoplasm)
   Genes: HPHPH1_RS09685

5. 2-C-methyl-D-erythritol 2,4-cyclodiphosphate synthase (MECDPS), EC 4.6.1.12
   2-phospho-4-(cytidine 5-diphospho)-2-C-methyl-D-erythritol -> 2-C-methyl-D-erythritol 2,4-cyclodiphosphate + CMP  (cytoplasm)
   Genes: HPHPH1_RS07645

6. 2C-methyl-D-erythritol 2,4 cyclodiphosphate dehydratase (MECDPDH2), EC 1.17.7.1
   2-C-methyl-D-erythritol 2,4-cyclodiphosphate + NADH -> 1-hydroxy-2-methyl-2-(E)-butenyl 4-diphosphate + H2O + NAD+  (cytoplasm)
   Genes: HPHPH1_RS05690

7. 1-hydroxy-2-methyl-2-(E)-butenyl 4-diphosphate reductase (dmpp) (DMPPS), EC 1.17.1.2
   1-hydroxy-2-methyl-2-(E)-butenyl 4-diphosphate + H+ + NADH -> Dimethylallyl diphosphate + H2O + NAD+  (cytoplasm)
   Genes: WP_000403563.1 or HPHPH1_RS04730

8. 4-hydroxy-3-methylbut-2-enyl diphosphate reductase (NADP), reversible (DMPPS2r), EC 1.17.1.2
   1-hydroxy-2-methyl-2-(E)-butenyl 4-diphosphate + H+ + NADPH <-> Dimethylallyl diphosphate + H2O + NADP+  (cytoplasm)
   Genes: HPHPH1_RS04730 or WP_000403563.1

9. dimethylallyl-diphosphate:leachianone-G 2-dimethylallyltransferase (LCNGDMAT)
   Dimethylallyl diphosphate + Leachianone G <-> Diphosphate + Sophoraflavanone G  (cytoplasm)
   Genes: HPHPH1_RS09545

10. 1-hydroxy-2-methyl-2-(E)-butenyl 4-diphosphate reductase (ipdp) (IPDPS), EC 1.17.1.2
   1-hydroxy-2-methyl-2-(E)-butenyl 4-diphosphate + H+ + NADH -> H2O + Isopentenyl diphosphate + NAD+  (cytoplasm)
   Genes: WP_000403563.1 or HPHPH1_RS04730

11. all-trans-Heptaprenyltransferase (HETT), EC 2.5.1.90
   all-trans-Heptaprenyl diphosphate + Isopentenyl diphosphate -> all-trans-Octaprenyl diphosphate + Diphosphate  (cytoplasm)

12. trans-hexaprenyltranstransferase (HEXTT), EC 2.5.1.30
   all-trans-Hexaprenyl diphosphate + Isopentenyl diphosphate -> all-trans-Heptaprenyl diphosphate + Diphosphate  (cytoplasm)

13. Hexaprenyl-pyrophosphate-synthase (IPFPHS), EC 2.5.1.83
   Farnesyl diphosphate + 3 Isopentenyl diphosphate -> all-trans-Hexaprenyl diphosphate + 3 Diphosphate  (cytoplasm)

14. isopentenyl-diphosphateNAD(P)+ oxidoreductase (IPDPS2), EC 1.17.1.2
   1-hydroxy-2-methyl-2-(E)-butenyl 4-diphosphate + H+ + NADPH -> H2O + Isopentenyl diphosphate + NADP+  (cytoplasm)
   Genes: HPHPH1_RS04730 or WP_000403563.1